One subsystem of filtered-Reactions.tbl (DriesClose/Validation-PaRMMoSaHN), a genome-scale metabolic model of an organism or community that the file does not name: 3 reactions and 1 gene.

reaction | equation | compartment | EC | gene rule | PMID
L-Glutamate:ammonia ligase (ADP-forming) | ATP + L-Glutamate + NH3 => Phosphate + H+ + ADP + L-Glutamine | cytosol | 6.3.1.2 | MAHDIM_12495 | -
glutamine synthetase, putative | ATP + NH3 + Undecaprenyl-diphospho-N-acetylmuramoyl-(N-acetylglucosamine)-L-alanyl-D-glutamyl-L-lysyl-D-alanyl-D-alanine => Phosphate + H+ + ADP + Undecaprenyl-diphospho-N-acetylmuramoyl-(N-acetylglucosamine)-L-alanyl-D-glutaminyl-L-lysyl-D-alanyl-D-alanine | cytosol | 6.3.1.2 | MAHDIM_12495 | -
glutamine synthetase, putative | ATP + NH3 + Undecaprenyl-diphospho-N-acetylmuramoyl--N-acetylglucosamine-L-ala-D-glu-meso-2-6-diaminopimeloyl-D-ala-D-ala => Phosphate + H+ + ADP + Undecaprenyl-diphospho-N-acetylmuramoyl-(N-acetylglucosamine)-L-alanyl-D-glutaminyl-meso-2,6-diaminopimeloyl-D-alanyl-D-alanine | cytosol | 6.3.1.2 | MAHDIM_12495 | -

Subsystem: L-aspartate degradation III (anaerobic)